P1_B7 (Mvgnu/glyclact): Transport, Inner Membrane (part 2 of 3)
Organism: an organism or community that the file does not name
390 reactions and 340 genes.
The model file names no subsystems; reactions are grouped by the subsystem or pathway that their identifiers have in BiGG, VMH, KEGG or MetaCyc, so a group may be only a fragment of its pathway.

- D-Galactose [periplasm] + H+ [periplasm] -> D-Galactose [cytosol] + H+ [cytosol]. D-galactose transport in via proton symport (periplasm), encoded by OAECIDCC_02513.
- D-Glucosamine 6-phosphate [periplasm] + 2 Phosphate [cytosol] -> D-Glucosamine 6-phosphate [cytosol] + 2 Phosphate [periplasm]. D-Glucosamine 6-phosphate transport via phosphate antiport (periplasm), encoded by OAECIDCC_00757.
- D-Gluconate [periplasm] + H+ [periplasm] -> D-Gluconate [cytosol] + H+ [cytosol]. D-gluconate transport via proton symport, reversible (periplasm), encoded by OAECIDCC_00489 or OAECIDCC_00506 or OAECIDCC_00774 or OAECIDCC_03892 or OAECIDCC_04035.
- D-Glucarate [periplasm] + H+ [periplasm] -> D-Glucarate [cytosol] + H+ [cytosol]. D-glucarate transport via proton symport, reversible (periplasm), encoded by OAECIDCC_00921 or OAECIDCC_01833 or OAECIDCC_02749 or OAECIDCC_04445.
- D-Glucuronate [periplasm] + H+ [periplasm] -> D-Glucuronate [cytosol] + H+ [cytosol]. D-glucuronate transport via proton symport, reversible (periplasm), encoded by OAECIDCC_01923 or OAECIDCC_02578 or OAECIDCC_03269 or (OAECIDCC_03918 and OAECIDCC_03919 and OAECIDCC_03920).
- ATP [cytosol] + D-Glucose [periplasm] + H2O [cytosol] -> ADP [cytosol] + D-Glucose [cytosol] + H+ [cytosol] + Phosphate [cytosol]. D-glucose transport via ABC system (periplasm) (EC 3.6.3.17), encoded by (OAECIDCC_01016 and OAECIDCC_01018) or (OAECIDCC_01016 and OAECIDCC_01017 and OAECIDCC_01018).
- D-Glucose [periplasm] + H+ [periplasm] -> D-Glucose [cytosol] + H+ [cytosol]. D-glucose transport in via proton symport (periplasm), encoded by OAECIDCC_02513.
- ATP [cytosol] + L-Glutamine [periplasm] + H2O [cytosol] -> ADP [cytosol] + L-Glutamine [cytosol] + H+ [cytosol] + Phosphate [cytosol]. L-glutamine transport via ABC system (periplasm) (EC 3.6.3.21), encoded by OAECIDCC_04633 or (OAECIDCC_01956 and OAECIDCC_01957 and OAECIDCC_01958).
- ATP [cytosol] + L-Glutamate [periplasm] + H2O [cytosol] -> ADP [cytosol] + L-Glutamate [cytosol] + H+ [cytosol] + Phosphate [cytosol]. L-glutamate transport via ABC system (periplasm) (EC 3.6.3.21), encoded by (OAECIDCC_04633 and OAECIDCC_04634) or (OAECIDCC_04234 and OAECIDCC_04236 and OAECIDCC_04237) or (OAECIDCC_04236 and OAECIDCC_04237 and OAECIDCC_04238) or (OAECIDCC_04234 and OAECIDCC_04236 and OAECIDCC_04237 and OAECIDCC_04238) or (OAECIDCC_04571 and OAECIDCC_04572 and OAECIDCC_04573 and OAECIDCC_04574).
- 4-Aminobutanoate [cytosol] + L-Glutamate [periplasm] <-> 4-Aminobutanoate [periplasm] + L-Glutamate [cytosol]. 4-aminobutyrate/glutamate antiport (periplasm), encoded by OAECIDCC_04379.
- 4-Aminobutanoate [periplasm] + H+ [periplasm] -> 4-Aminobutanoate [cytosol] + H+ [cytosol]. 4-aminobutyrate transport in via proton symport (periplasm), encoded by OAECIDCC_03647.
- L-Glutamate [periplasm] + H+ [periplasm] -> L-Glutamate [cytosol] + H+ [cytosol]. L-glutamate transport via proton symport, reversible (periplasm), encoded by OAECIDCC_02528 or OAECIDCC_03406.
- L-Glutamate [periplasm] + Sodium [periplasm] -> L-Glutamate [cytosol] + Sodium [cytosol]. Na+/glutamate symport (periplasm), encoded by OAECIDCC_00705 or OAECIDCC_02528.
- D-Glyceraldehyde [periplasm] <-> D-Glyceraldehyde [cytosol]. Glyceraldehyde facilitated diffusion (periplasm), encoded by OAECIDCC_03289.
- ATP [cytosol] + Glycerol 2-phosphate [periplasm] + H2O [cytosol] -> ADP [cytosol] + Glycerol 2-phosphate [cytosol] + H+ [cytosol] + Phosphate [cytosol]. Sn-Glycerol 2-phosphate transport via ABC system (periplasm), encoded by OAECIDCC_00521 and OAECIDCC_00522 and OAECIDCC_00523 and OAECIDCC_00524.
- ATP [cytosol] + Glycerol 3-phosphate [periplasm] + H2O [cytosol] -> ADP [cytosol] + Glycerol 3-phosphate [cytosol] + H+ [cytosol] + Phosphate [cytosol]. Sn-Glycerol 3-phosphate transport via ABC system (periplasm) (EC 3.6.3.20), encoded by (OAECIDCC_01710 and OAECIDCC_02588) or (OAECIDCC_00521 and OAECIDCC_00522 and OAECIDCC_00523 and OAECIDCC_00524).
- Glycerol 3-phosphate [periplasm] + Phosphate [cytosol] -> Glycerol 3-phosphate [cytosol] + Phosphate [periplasm]. Glycerol-3-phosphate : phosphate antiporter (periplasm), encoded by OAECIDCC_00928.
- (R)-Glycerate [periplasm] + H+ [periplasm] -> (R)-Glycerate [cytosol] + H+ [cytosol]. D-glycerate transport via proton symport, reversible (periplasm), encoded by OAECIDCC_01833 or OAECIDCC_02749 or OAECIDCC_04445.
- Glycolate [periplasm] + H+ [periplasm] -> Glycolate [cytosol] + H+ [cytosol]. Glycolate transport via proton symport, reversible (periplasm), encoded by OAECIDCC_00655.
- Glycolate [periplasm] + Sodium [periplasm] -> Glycolate [cytosol] + Sodium [cytosol]. Glycolate transport via sodium symport (periplasm), encoded by OAECIDCC_03396.
- Glycerol [cytosol] <-> Glycerol [periplasm]. Glycerol transport via channel (periplasm), encoded by OAECIDCC_03289 (can also be spontaneous).
- Guanine [periplasm] + H+ [periplasm] -> Guanine [cytosol] + H+ [cytosol]. Guanine transport in via proton symport (periplasm), encoded by OAECIDCC_00706.
- Guanine [periplasm] <-> Guanine [cytosol]. Guanine transport via diffusion (periplasm), encoded by OAECIDCC_03388.
- L-gulonate [periplasm] + H+ [periplasm] -> L-gulonate [cytosol] + H+ [cytosol]. L-gulonate transport, no gene assigned.
- H2O [periplasm] <-> H2O [cytosol]. H2O transport via diffusion (periplasm), encoded by OAECIDCC_01084 (can also be spontaneous).
- Hydrogen [periplasm] <-> Hydrogen [cytosol]. Hydrogen transport diffusion (periplasm), spontaneous (no gene).
- 3-hydroxycinnamic acid [periplasm] + H+ [periplasm] -> 3-hydroxycinnamic acid [cytosol] + H+ [cytosol]. 3-hydroxycinnamic acid transport via proton symport, reversible (periplasm), encoded by OAECIDCC_02111.
- H+ [periplasm] + Hexanoate (n-C6:0) [periplasm] -> H+ [cytosol] + Hexanoate (n-C6:0) [cytosol]. Hexanoate transport via proton symport, reversible (periplasm), encoded by OAECIDCC_00936.
- ATP [cytosol] + H2O [cytosol] + L-Histidine [periplasm] -> ADP [cytosol] + H+ [cytosol] + L-Histidine [cytosol] + Phosphate [cytosol]. L-histidine transport via ABC system (periplasm) (EC 3.6.3.21), encoded by OAECIDCC_01831 or (OAECIDCC_00863 and OAECIDCC_00864 and OAECIDCC_00865 and OAECIDCC_00866) or (OAECIDCC_04571 and OAECIDCC_04572 and OAECIDCC_04573 and OAECIDCC_04574).
- H+ [periplasm] + L-Histidine [periplasm] -> H+ [cytosol] + L-Histidine [cytosol]. L-histidine reversible transport via proton symport (periplasm), encoded by OAECIDCC_00551 or OAECIDCC_01488.
- H+ [periplasm] + L-Homoserine [cytosol] -> H+ [cytosol] + L-Homoserine [periplasm]. L-homoserineserine efflux via proton symport, encoded by OAECIDCC_01954 or OAECIDCC_04108.
- 3-(3-hydroxy-phenyl)propionate [periplasm] + H+ [periplasm] -> 3-(3-hydroxy-phenyl)propionate [cytosol] + H+ [cytosol]. 3-(3-hydroxyphenyl)propionate transport via proton symport, reversible (periplasm), encoded by OAECIDCC_02111.
- Hypoxanthine [periplasm] <-> Hypoxanthine [cytosol]. Hypoxanthine transport (periplasm), encoded by OAECIDCC_03388.
- Isocitrate [periplasm] + Sodium [periplasm] -> Isocitrate [cytosol] + Sodium [cytosol]. Citrate transport via sodium symport  periplasm, encoded by OAECIDCC_00350 and OAECIDCC_00352.
- Isocitrate [periplasm] -> Isocitrate [cytosol]. Isocitrate transport periplasm, encoded by OAECIDCC_03638 and OAECIDCC_03639 and OAECIDCC_03640.
- H+ [periplasm] + L-Idonate [periplasm] -> H+ [cytosol] + L-Idonate [cytosol]. L-idonate transport via proton symport, reversible (periplasm) (EC 3.6.3), encoded by OAECIDCC_03892.
- H+ [periplasm] + Indole [periplasm] -> H+ [cytosol] + Indole [cytosol]. Indole transport via proton symport, irreversible (periplasm), encoded by OAECIDCC_03465 or OAECIDCC_03602 or (OAECIDCC_01100 and OAECIDCC_04569) or (OAECIDCC_02661 and OAECIDCC_04568) or (OAECIDCC_04568 and OAECIDCC_04569) or (OAECIDCC_02661 and OAECIDCC_04568 and OAECIDCC_04569).
- H+ [periplasm] + Indole [periplasm] -> H+ [cytosol] + Indole [cytosol]. Indole transport via proton symport, reversible (periplasm), encoded by OAECIDCC_04469.
- Myo-Inositol [periplasm] + Sodium [periplasm] -> Myo-Inositol [cytosol] + Sodium [cytosol]. Na+/myo-inositol symporter (periplasm), encoded by OAECIDCC_00780.
- ATP [cytosol] + H2O [cytosol] + Isethionic acid [periplasm] -> ADP [cytosol] + H+ [cytosol] + Isethionic acid [cytosol] + Phosphate [cytosol]. Isethionate transport via ABC system (periplasm), encoded by OAECIDCC_02902 or (OAECIDCC_02899 and OAECIDCC_02902) or (OAECIDCC_02900 and OAECIDCC_02902) or (OAECIDCC_02116 and OAECIDCC_02117 and OAECIDCC_02118) or (OAECIDCC_02899 and OAECIDCC_02900 and OAECIDCC_02902).
- L-alanine-D-glutamate [periplasm] + H+ [periplasm] -> L-alanine-D-glutamate [cytosol] + H+ [cytosol]. L-alanyl-D-glutamate transport in via proton symport (periplasm), encoded by OAECIDCC_00566 or OAECIDCC_03155 or OAECIDCC_03851.
- L-alanine-L-glutamate [periplasm] + H+ [periplasm] -> L-alanine-L-glutamate [cytosol] + H+ [cytosol]. L-alanyl-L-glutamate transport in via proton symport (periplasm), encoded by OAECIDCC_00566 or OAECIDCC_03155 or OAECIDCC_03851.
- L-Cysteate [periplasm] + ATP [cytosol] + H2O [cytosol] -> L-Cysteate [cytosol] + ADP [cytosol] + H+ [cytosol] + Phosphate [cytosol]. L-cysteate transport via ABC system (periplasm), no gene assigned.
- H+ [periplasm] + Lipoate [periplasm] -> H+ [cytosol] + Lipoate [cytosol]. Lipoate transport via proton symport (periplasm), no gene assigned.
- H+ [periplasm] + L-Lyxose [periplasm] -> H+ [cytosol] + L-Lyxose [cytosol]. L-Lyxose transport via proton symport (periplasm), encoded by OAECIDCC_03266.
- H+ [periplasm] + L-Lactate [periplasm] -> H+ [cytosol] + L-Lactate [cytosol]. L-lactate reversible transport via proton symport (periplasm), encoded by OAECIDCC_00655.
- 2 H+ [periplasm] + D-Malate [periplasm] -> 2 H+ [cytosol] + D-Malate [cytosol]. D-Malate transport via proton symport (2 H) (periplasm), encoded by OAECIDCC_00595.
- ATP [cytosol] + H2O [cytosol] + Maltohexaose [periplasm] -> ADP [cytosol] + H+ [cytosol] + Maltohexaose [cytosol] + Phosphate [cytosol]. Maltohexaose transport via ABC system (periplasm), encoded by (OAECIDCC_02588 and OAECIDCC_03358 and OAECIDCC_03360) or (OAECIDCC_03358 and OAECIDCC_03359 and OAECIDCC_03360 and OAECIDCC_03361).
- ATP [cytosol] + H2O [cytosol] + Maltopentaose [periplasm] -> ADP [cytosol] + H+ [cytosol] + Maltopentaose [cytosol] + Phosphate [cytosol]. Maltopentaose transport via ABC system (periplasm), encoded by (OAECIDCC_02588 and OAECIDCC_03358 and OAECIDCC_03360) or (OAECIDCC_03358 and OAECIDCC_03359 and OAECIDCC_03360 and OAECIDCC_03361).
- ATP [cytosol] + H2O [cytosol] + Maltotriose [periplasm] -> ADP [cytosol] + H+ [cytosol] + Maltotriose [cytosol] + Phosphate [cytosol]. Maltotriose transport via ABC system (periplasm) (EC 3.6.3), encoded by (OAECIDCC_02588 and OAECIDCC_03358 and OAECIDCC_03360) or (OAECIDCC_03358 and OAECIDCC_03359 and OAECIDCC_03360 and OAECIDCC_03361).
- ATP [cytosol] + H2O [cytosol] + Maltotetraose [periplasm] -> ADP [cytosol] + H+ [cytosol] + Maltotetraose [cytosol] + Phosphate [cytosol]. Maltotetraose transport via ABC system (periplasm) (EC 3.6.3), encoded by (OAECIDCC_02588 and OAECIDCC_03358 and OAECIDCC_03360) or (OAECIDCC_03358 and OAECIDCC_03359 and OAECIDCC_03360 and OAECIDCC_03361).
- ATP [cytosol] + H2O [cytosol] + Maltose [periplasm] -> ADP [cytosol] + H+ [cytosol] + Maltose [cytosol] + Phosphate [cytosol]. Maltose transport via ABC system (periplasm) (EC 3.6.3.19), encoded by (OAECIDCC_02588 and OAECIDCC_03358 and OAECIDCC_03360) or (OAECIDCC_03358 and OAECIDCC_03359 and OAECIDCC_03360 and OAECIDCC_03361).
- 2 H+ [periplasm] + L-Malate [periplasm] -> 2 H+ [cytosol] + L-Malate [cytosol]. Malate transport via proton symport (2 H) (periplasm), encoded by OAECIDCC_00595 or OAECIDCC_04025.
- 3 H+ [periplasm] + L-Malate [periplasm] -> 3 H+ [cytosol] + L-Malate [cytosol]. Malate transport via proton symport (3 H) (periplasm), encoded by OAECIDCC_00999 or OAECIDCC_02382 or OAECIDCC_03461 or OAECIDCC_04356.
- D-Mannose 6-phosphate [periplasm] + 2 Phosphate [cytosol] -> D-Mannose 6-phosphate [cytosol] + 2 Phosphate [periplasm]. Mannose-6-phosphate transport via phosphate antiport (periplasm), encoded by OAECIDCC_00757.
- Methanol [periplasm] <-> Methanol [cytosol]. Methanol reversible transport via diffusion (periplasm), spontaneous (no gene).
- ATP [cytosol] + H2O [cytosol] + D-Methionine [periplasm] -> ADP [cytosol] + H+ [cytosol] + D-Methionine [cytosol] + Phosphate [cytosol]. D-methionine transport via ABC system (periplasm), encoded by (OAECIDCC_01402 and OAECIDCC_01404) or (OAECIDCC_01403 and OAECIDCC_03510) or (OAECIDCC_03510 and OAECIDCC_03511) or (OAECIDCC_01402 and OAECIDCC_01403 and OAECIDCC_01404) or (OAECIDCC_03509 and OAECIDCC_03510 and OAECIDCC_03511).
- H+ [periplasm] + 1-O-methyl-Beta-D-glucuronate [periplasm] -> H+ [cytosol] + 1-O-methyl-Beta-D-glucuronate [cytosol]. 1-O-methyl-Beta-D-glucuronate transport via proton symport (periplasm), encoded by OAECIDCC_03302.
- ATP [cytosol] + H2O [cytosol] + L-Methionine Sulfoxide [periplasm] -> ADP [cytosol] + H+ [cytosol] + L-Methionine Sulfoxide [cytosol] + Phosphate [cytosol]. L-methionine S-oxide transport via ABC system (periplasm), no gene assigned.
- ATP [cytosol] + H2O [cytosol] + L-methionine-R-sulfoxide [periplasm] -> ADP [cytosol] + H+ [cytosol] + L-methionine-R-sulfoxide [cytosol] + Phosphate [cytosol]. L-methionine R-oxide transport via ABC system (periplasm), no gene assigned.
- H+ [periplasm] + Magnesium [periplasm] -> H+ [cytosol] + Magnesium [cytosol]. Magnesium transport in via proton symport (periplasm), encoded by OAECIDCC_01740.
- H+ [periplasm] + S-Methyl-L-methionine [periplasm] -> H+ [cytosol] + S-Methyl-L-methionine [cytosol]. S-methylmethionine permease (periplasm), encoded by OAECIDCC_02112.
- ATP [cytosol] + H2O [cytosol] + Methanesulfonate [periplasm] -> ADP [cytosol] + H+ [cytosol] + Methanesulfonate [cytosol] + Phosphate [cytosol]. Methanesulfonate transport via ABC system (periplasm), encoded by OAECIDCC_02902 or (OAECIDCC_02899 and OAECIDCC_02902) or (OAECIDCC_02900 and OAECIDCC_02902) or (OAECIDCC_02899 and OAECIDCC_02900 and OAECIDCC_02902).
- M-Xylene [periplasm] <-> M-Xylene [cytosol]. Passive diffusion, no gene assigned.
- Nitrogen [periplasm] <-> Nitrogen [cytosol]. Nitrogen exchange, diffusion (periplasm), no gene assigned.
- H+ [periplasm] + Nicotinate [periplasm] -> H+ [cytosol] + Nicotinate [cytosol]. Nicotinic acid transport via proton symport  periplasm, no gene assigned.
- H+ [periplasm] + Ammonium [cytosol] -> H+ [cytosol] + Ammonium [periplasm]. Ammonia transport out via proton antiport, encoded by OAECIDCC_00306.
- NMN [periplasm] -> NMN [cytosol]. NMN permease (periplasm), encoded by OAECIDCC_02039.
- H+ [periplasm] + Nitrate [periplasm] -> H+ [cytosol] + Nitrate [cytosol]. Nitrate transport in via proton symport (periplasm), encoded by OAECIDCC_03482.
- 2 H+ [periplasm] + Oxaloacetate [periplasm] -> 2 H+ [cytosol] + Oxaloacetate [cytosol]. Oxaloacetate transport via proton symport 2 H  periplasm, encoded by OAECIDCC_00595.
- 2 H+ [periplasm] + Orotate [periplasm] -> 2 H+ [cytosol] + Orotate [cytosol]. Orotate transport via proton symport (2 H) (periplasm), encoded by OAECIDCC_00595 or OAECIDCC_04025.
- ATP [cytosol] + H2O [cytosol] + 1,2-didodecanoyl-sn-glycerol 3-phosphate [cytosol] -> ADP [cytosol] + H+ [cytosol] + 1,2-didodecanoyl-sn-glycerol 3-phosphate [periplasm] + Phosphate [cytosol]. Phosphatidate transport via ABC system (n-C12:0, periplasm), encoded by OAECIDCC_02210 or OAECIDCC_02880.
- ATP [cytosol] + H2O [cytosol] + 1,2-ditetradecanoyl-sn-glycerol 3-phosphate [cytosol] -> ADP [cytosol] + H+ [cytosol] + 1,2-ditetradecanoyl-sn-glycerol 3-phosphate [periplasm] + Phosphate [cytosol]. Phosphatidate transport via ABC system (n-C14:0, periplasm), encoded by OAECIDCC_02210 or OAECIDCC_02880.
- ATP [cytosol] + H2O [cytosol] + 1,2-ditetradec-7-enoyl-sn-glycerol 3-phosphate [cytosol] -> ADP [cytosol] + H+ [cytosol] + 1,2-ditetradec-7-enoyl-sn-glycerol 3-phosphate [periplasm] + Phosphate [cytosol]. Phosphatidate transport via ABC system (n-C14:1, periplasm), encoded by OAECIDCC_02210 or OAECIDCC_02880.
- ATP [cytosol] + H2O [cytosol] + 1,2-dihexadecanoyl-sn-glycerol 3-phosphate [cytosol] -> ADP [cytosol] + H+ [cytosol] + 1,2-dihexadecanoyl-sn-glycerol 3-phosphate [periplasm] + Phosphate [cytosol]. Phosphatidate transport via ABC system (n-C16:0, periplasm), encoded by OAECIDCC_02210 or OAECIDCC_02880.
- ATP [cytosol] + H2O [cytosol] + 1,2-dihexadec-9-enoyl-sn-glycerol 3-phosphate [cytosol] -> ADP [cytosol] + H+ [cytosol] + 1,2-dihexadec-9-enoyl-sn-glycerol 3-phosphate [periplasm] + Phosphate [cytosol]. Phosphatidate transport via ABC system (n-C16:1, periplasm), encoded by OAECIDCC_02210 or OAECIDCC_02880.
- ATP [cytosol] + H2O [cytosol] + 1,2-dioctadecanoyl-sn-glycerol 3-phosphate [cytosol] -> ADP [cytosol] + H+ [cytosol] + 1,2-dioctadecanoyl-sn-glycerol 3-phosphate [periplasm] + Phosphate [cytosol]. Phosphatidate transport via ABC system (n-C18:0, periplasm), encoded by OAECIDCC_02210 or OAECIDCC_02880.
- ATP [cytosol] + H2O [cytosol] + 1,2-dioctadec-11-enoyl-sn-glycerol 3-phosphate [cytosol] -> ADP [cytosol] + H+ [cytosol] + 1,2-dioctadec-11-enoyl-sn-glycerol 3-phosphate [periplasm] + Phosphate [cytosol]. Phosphatidate transport via ABC system (n-C18:1, periplasm), encoded by OAECIDCC_02210 or OAECIDCC_02880.
- ATP [cytosol] + H2O [cytosol] + Phosphatidylethanolamine (didodecanoyl, n-C12:0) [cytosol] -> ADP [cytosol] + H+ [cytosol] + Phosphatidylethanolamine (didodecanoyl, n-C12:0) [periplasm] + Phosphate [cytosol]. Phosphatidylethanolamine transport via ABC system (n-C12:0, periplasm), encoded by OAECIDCC_02210 or OAECIDCC_02880.
- ATP [cytosol] + H2O [cytosol] + Phosphatidylethanolamine (ditetradecanoyl, n-C14:0) [cytosol] -> ADP [cytosol] + H+ [cytosol] + Phosphatidylethanolamine (ditetradecanoyl, n-C14:0) [periplasm] + Phosphate [cytosol]. Phosphatidylethanolamine transport via ABC system (n-C14:0, periplasm), encoded by OAECIDCC_02210 or OAECIDCC_02880.
- ATP [cytosol] + H2O [cytosol] + Phosphatidylethanolamine (ditetradec-7-enoyl, n-C14:1) [cytosol] -> ADP [cytosol] + H+ [cytosol] + Phosphatidylethanolamine (ditetradec-7-enoyl, n-C14:1) [periplasm] + Phosphate [cytosol]. Phosphatidylethanolamine transport via ABC system (n-C14:1, periplasm), encoded by OAECIDCC_02210 or OAECIDCC_02880.
- ATP [cytosol] + H2O [cytosol] + Phosphatidylethanolamine (dihexadecanoyl, n-C16:0) [cytosol] -> ADP [cytosol] + H+ [cytosol] + Phosphatidylethanolamine (dihexadecanoyl, n-C16:0) [periplasm] + Phosphate [cytosol]. Phosphatidylethanolamine transport via ABC system (n-C16:0, periplasm), encoded by OAECIDCC_02210 or OAECIDCC_02880.
- ATP [cytosol] + H2O [cytosol] + Phosphatidylethanolamine (dihexadec-9enoyl, n-C16:1) [cytosol] -> ADP [cytosol] + H+ [cytosol] + Phosphatidylethanolamine (dihexadec-9enoyl, n-C16:1) [periplasm] + Phosphate [cytosol]. Phosphatidylethanolamine transport via ABC system (n-C16:1, periplasm), encoded by OAECIDCC_02210 or OAECIDCC_02880.
- ATP [cytosol] + H2O [cytosol] + Phosphatidylethanolamine (dioctadecanoyl, n-C18:0) [cytosol] -> ADP [cytosol] + H+ [cytosol] + Phosphatidylethanolamine (dioctadecanoyl, n-C18:0) [periplasm] + Phosphate [cytosol]. Phosphatidylethanolamine transport via ABC system (n-C18:0, periplasm), encoded by OAECIDCC_02210 or OAECIDCC_02880.
- ATP [cytosol] + H2O [cytosol] + Phosphatidylethanolamine (dioctadec-11-enoyl, n-C18:1) [cytosol] -> ADP [cytosol] + H+ [cytosol] + Phosphatidylethanolamine (dioctadec-11-enoyl, n-C18:1) [periplasm] + Phosphate [cytosol]. Phosphatidylethanolamine transport via ABC system (n-C18:1, periplasm), encoded by OAECIDCC_02210 or OAECIDCC_02880.
- Phosphoenolpyruvate [periplasm] + Phosphate [cytosol] -> Phosphoenolpyruvate [cytosol] + Phosphate [periplasm]. Phosphoenolpyruvate phosphate antiporter periplasm, encoded by OAECIDCC_00821.
- N-Acetyl-D-glucosamine [periplasm] + Phosphoenolpyruvate [cytosol] -> N-Acetyl-D-glucosamine 6-phosphate [cytosol] + Pyruvate [cytosol]. N-Acetyl-D-glucosamine transport via PEP:Pyr PTS  (periplasm), encoded by OAECIDCC_04699 or (OAECIDCC_00813 and OAECIDCC_03879 and OAECIDCC_04699) or (OAECIDCC_01388 and OAECIDCC_02394 and OAECIDCC_04699) or (OAECIDCC_00813 and OAECIDCC_01388 and OAECIDCC_02394 and OAECIDCC_04699).
- N-Acetyl-D-mannosamine [periplasm] + Phosphoenolpyruvate [cytosol] -> N-Acetyl-D-mannosamine 6-phosphate [cytosol] + Pyruvate [cytosol]. N-acetyl-D-mannosamine transport via PTS  (periplasm), encoded by (OAECIDCC_01578 and OAECIDCC_04699) or (OAECIDCC_00271 and OAECIDCC_00272 and OAECIDCC_00273 and OAECIDCC_00813 and OAECIDCC_04699).
- N-Acetylmuramate [periplasm] + Phosphoenolpyruvate [cytosol] -> N-acetylmuramate 6-phosphate [cytosol] + Pyruvate [cytosol]. N-acetylmuramate transport via PEP:Pyr PTS (periplasm), encoded by OAECIDCC_00813 and OAECIDCC_02394 and OAECIDCC_04699.
- Arbutin [periplasm] + Phosphoenolpyruvate [cytosol] -> Arbutin 6-phosphate [cytosol] + Pyruvate [cytosol]. Arbutin transport via PEP:Pyr PTS (periplasm), encoded by (OAECIDCC_00813 and OAECIDCC_04699) or (OAECIDCC_00813 and OAECIDCC_02855 and OAECIDCC_04699) or (OAECIDCC_00813 and OAECIDCC_02856 and OAECIDCC_04699).
- L-Ascorbate [periplasm] + Phosphoenolpyruvate [cytosol] -> L-ascorbate-6-phosphate [cytosol] + Pyruvate [cytosol]. L-ascorbate transport via PEP:Pyr PTS (periplasm), encoded by (OAECIDCC_00813 and OAECIDCC_04393 and OAECIDCC_04394 and OAECIDCC_04699) or (OAECIDCC_00813 and OAECIDCC_04393 and OAECIDCC_04394 and OAECIDCC_04395 and OAECIDCC_04699).
- Cellobiose [extracellular space] + Phosphoenolpyruvate [cytosol] -> 6-Phospho-beta-D-glucosyl-(1,4)-D-glucose [cytosol] + Pyruvate [cytosol]. Cellobiose transport via PEPPyr PTS, encoded by OAECIDCC_03312 or (OAECIDCC_03312 and OAECIDCC_04539) or (OAECIDCC_00813 and OAECIDCC_02856 and OAECIDCC_04699) or (OAECIDCC_03312 and OAECIDCC_03943 and OAECIDCC_04332) or (OAECIDCC_03312 and OAECIDCC_04332 and OAECIDCC_04539) or (OAECIDCC_00813 and OAECIDCC_01217 and OAECIDCC_01218 and OAECIDCC_01219 and OAECIDCC_04699).
- N,N'-diacetylchitobiose [periplasm] + Phosphoenolpyruvate [cytosol] -> Diacetylchitobiose-6-phosphate [cytosol] + Pyruvate [cytosol]. Chitobiose transport via PEP:Pyr PTS (periplasm), encoded by OAECIDCC_00813 or (OAECIDCC_00813 and OAECIDCC_01217 and OAECIDCC_01218 and OAECIDCC_01219 and OAECIDCC_04699).
- D-Fructose [periplasm] + Phosphoenolpyruvate [cytosol] -> D-Fructose 6-phosphate [cytosol] + Pyruvate [cytosol]. Fructose transport via PEP:Pyr PTS (f6p generating) (periplasm), encoded by (OAECIDCC_01578 and OAECIDCC_04699) or (OAECIDCC_00271 and OAECIDCC_00272 and OAECIDCC_00273 and OAECIDCC_00813 and OAECIDCC_04699).
- D-Fructose [periplasm] + Phosphoenolpyruvate [cytosol] -> D-Fructose 1-phosphate [cytosol] + Pyruvate [cytosol]. D-fructose transport via PEP:Pyr PTS (periplasm), encoded by (OAECIDCC_02408 and OAECIDCC_03247) or (OAECIDCC_00574 and OAECIDCC_00711 and OAECIDCC_04699) or (OAECIDCC_00813 and OAECIDCC_00996 and OAECIDCC_00998 and OAECIDCC_04699).
- Galactitol [periplasm] + Phosphoenolpyruvate [cytosol] -> Galactitol 1-phosphate [cytosol] + Pyruvate [cytosol]. Galactitol transport via PEP:Pyr PTS (periplasm), encoded by (OAECIDCC_00813 and OAECIDCC_04451 and OAECIDCC_04699) or (OAECIDCC_00813 and OAECIDCC_04451 and OAECIDCC_04452 and OAECIDCC_04699) or (OAECIDCC_00813 and OAECIDCC_04450 and OAECIDCC_04451 and OAECIDCC_04452 and OAECIDCC_04699).
- D-Glucosamine [periplasm] + Phosphoenolpyruvate [cytosol] -> D-Glucosamine 6-phosphate [cytosol] + Pyruvate [cytosol]. D-glucosamine transport via PEP:Pyr PTS (periplasm), encoded by (OAECIDCC_01578 and OAECIDCC_04699) or (OAECIDCC_00271 and OAECIDCC_00272 and OAECIDCC_00273 and OAECIDCC_00813 and OAECIDCC_04699).
- D-Glucose [periplasm] + Phosphoenolpyruvate [cytosol] -> D-Glucose 6-phosphate [cytosol] + Pyruvate [cytosol]. D-glucose transport via PEP:Pyr PTS (periplasm), encoded by (OAECIDCC_01578 and OAECIDCC_04699) or (OAECIDCC_02394 and OAECIDCC_04699) or (OAECIDCC_00813 and OAECIDCC_02394 and OAECIDCC_04699) or (OAECIDCC_01388 and OAECIDCC_02394 and OAECIDCC_04699) or (OAECIDCC_00813 and OAECIDCC_01388 and OAECIDCC_02394 and OAECIDCC_04699) or (OAECIDCC_00813 and OAECIDCC_02394 and OAECIDCC_03142 and OAECIDCC_04699) or (OAECIDCC_00271 and OAECIDCC_00272 and OAECIDCC_00273 and OAECIDCC_00813 and OAECIDCC_04699).
- Maltose [periplasm] + Phosphoenolpyruvate [cytosol] -> Maltose 6'-phosphate [cytosol] + Pyruvate [cytosol]. Maltose transport via PEP:Pyr PTS (periplasm), encoded by (OAECIDCC_02394 and OAECIDCC_04699) or (OAECIDCC_00813 and OAECIDCC_02394 and OAECIDCC_04699) or (OAECIDCC_00813 and OAECIDCC_02394 and OAECIDCC_03142 and OAECIDCC_04699).
- 2(alpha-D-Mannosyl)-D-glycerate [periplasm] + Phosphoenolpyruvate [cytosol] -> 2(alpha-D-Mannosyl-6-phosphate)-D-glycerate [cytosol] + Pyruvate [cytosol]. 2-O-alpha-mannosyl-D-glycerate transport via PEP:Pyr PTS (periplasm), encoded by OAECIDCC_00813 and OAECIDCC_03831 and OAECIDCC_04699.
- D-Mannose [periplasm] + Phosphoenolpyruvate [cytosol] -> D-Mannose 6-phosphate [cytosol] + Pyruvate [cytosol]. D-mannose transport via PEP:Pyr PTS (periplasm), encoded by (OAECIDCC_01578 and OAECIDCC_04699) or (OAECIDCC_00271 and OAECIDCC_00272 and OAECIDCC_00273 and OAECIDCC_00813 and OAECIDCC_04699).
- D-Mannitol [periplasm] + Phosphoenolpyruvate [cytosol] -> D-Mannitol 1-phosphate [cytosol] + Pyruvate [cytosol]. Mannitol transport via PEP:Pyr PTS (periplasm), encoded by (OAECIDCC_00570 and OAECIDCC_04699) or (OAECIDCC_00650 and OAECIDCC_00813 and OAECIDCC_04699) or (OAECIDCC_00813 and OAECIDCC_02505 and OAECIDCC_02506 and OAECIDCC_04699) or (OAECIDCC_00813 and OAECIDCC_02867 and OAECIDCC_02868 and OAECIDCC_02869 and OAECIDCC_04699).
- Phosphoenolpyruvate [cytosol] + D-Sorbitol [periplasm] -> Pyruvate [cytosol] + D-Sorbitol 6-phosphate [cytosol]. D-sorbitol transport via PEP:Pyr PTS (periplasm), encoded by OAECIDCC_00813 and OAECIDCC_02867 and OAECIDCC_02868 and OAECIDCC_02869 and OAECIDCC_04699.
- Phosphoenolpyruvate [cytosol] + Sucrose [periplasm] -> Pyruvate [cytosol] + Sucrose 6-phosphate [cytosol]. Sucrose transport via PEP:Pyr  (periplasm), encoded by OAECIDCC_00813 and OAECIDCC_02394 and OAECIDCC_04699.
- Phosphoenolpyruvate [cytosol] + D-Tagatose [periplasm] -> Pyruvate [cytosol] + D-Tagatose-1-phosphate [cytosol]. D Tagatose transport via PEPPyr PTS periplasm, encoded by OAECIDCC_00813.
- Phosphoenolpyruvate [cytosol] + Trehalose [periplasm] -> Pyruvate [cytosol] + Alpha,alpha'-Trehalose 6-phosphate [cytosol]. Trehalose transport via PEP:Pyr PTS (periplasm) (EC 2.7.1.69), encoded by OAECIDCC_00783 or (OAECIDCC_02394 and OAECIDCC_04699) or (OAECIDCC_00813 and OAECIDCC_02394 and OAECIDCC_04699) or (OAECIDCC_00813 and OAECIDCC_02394 and OAECIDCC_03924 and OAECIDCC_04699).
- ATP [cytosol] + H2O [cytosol] + Phosphatidylglycerol (didodecanoyl, n-C12:0) [cytosol] -> ADP [cytosol] + H+ [cytosol] + Phosphatidylglycerol (didodecanoyl, n-C12:0) [periplasm] + Phosphate [cytosol]. Phosphatidylglycerol transport via ABC system (n-C12:0, periplasm), encoded by OAECIDCC_02210 or OAECIDCC_02880.
- ATP [cytosol] + H2O [cytosol] + Phosphatidylglycerol (ditetradecanoyl, n-C14:0) [cytosol] -> ADP [cytosol] + H+ [cytosol] + Phosphatidylglycerol (ditetradecanoyl, n-C14:0) [periplasm] + Phosphate [cytosol]. Phosphatidylglycerol transport via ABC system (n-C14:0, periplasm), encoded by OAECIDCC_02210 or OAECIDCC_02880.
- ATP [cytosol] + H2O [cytosol] + Phosphatidylglycerol (ditetradec-7-enoyl, n-C14:1) [cytosol] -> ADP [cytosol] + H+ [cytosol] + Phosphatidylglycerol (ditetradec-7-enoyl, n-C14:1) [periplasm] + Phosphate [cytosol]. Phosphatidylglycerol transport via ABC system (n-C14:1, periplasm), encoded by OAECIDCC_02210 or OAECIDCC_02880.
- ATP [cytosol] + H2O [cytosol] + Phosphatidylglycerol (dihexadecanoyl, n-C16:0) [cytosol] -> ADP [cytosol] + H+ [cytosol] + Phosphatidylglycerol (dihexadecanoyl, n-C16:0) [periplasm] + Phosphate [cytosol]. Phosphatidylglycerol transport via ABC system (n-C16:0, periplasm), encoded by OAECIDCC_02210 or OAECIDCC_02880.
- ATP [cytosol] + H2O [cytosol] + Phosphatidylglycerol (dihexadec-9-enoyl, n-C16:1) [cytosol] -> ADP [cytosol] + H+ [cytosol] + Phosphatidylglycerol (dihexadec-9-enoyl, n-C16:1) [periplasm] + Phosphate [cytosol]. Phosphatidylglycerol transport via ABC system (n-C16:1, periplasm), encoded by OAECIDCC_02210 or OAECIDCC_02880.
- ATP [cytosol] + H2O [cytosol] + Phosphatidylglycerol (dioctadecanoyl, n-C18:0) [cytosol] -> ADP [cytosol] + H+ [cytosol] + Phosphatidylglycerol (dioctadecanoyl, n-C18:0) [periplasm] + Phosphate [cytosol]. Phosphatidylglycerol transport via ABC system (n-C18:0, periplasm), encoded by OAECIDCC_02210 or OAECIDCC_02880.
- ATP [cytosol] + H2O [cytosol] + Phosphatidylglycerol (dioctadec-11-enoyl, n-C18:1) [cytosol] -> ADP [cytosol] + H+ [cytosol] + Phosphatidylglycerol (dioctadec-11-enoyl, n-C18:1) [periplasm] + Phosphate [cytosol]. Phosphatidylglycerol transport via ABC system (n-C18:1, periplasm), encoded by OAECIDCC_02210 or OAECIDCC_02880.
- ATP [cytosol] + H2O [cytosol] + Phosphatidylglycerophosphate (didodecanoyl, n-C12:0) [cytosol] -> ADP [cytosol] + H+ [cytosol] + Phosphatidylglycerophosphate (didodecanoyl, n-C12:0) [periplasm] + Phosphate [cytosol]. Phosphatidylglycerophosphate transport via ABC system (n-C12:0, periplasm), encoded by OAECIDCC_02210 or OAECIDCC_02880.
- ATP [cytosol] + H2O [cytosol] + Phosphatidylglycerophosphate (ditetradecanoyl, n-C14:0) [cytosol] -> ADP [cytosol] + H+ [cytosol] + Phosphatidylglycerophosphate (ditetradecanoyl, n-C14:0) [periplasm] + Phosphate [cytosol]. Phosphatidylglycerophosphate transport via ABC system (n-C14:0, periplasm), encoded by OAECIDCC_02210 or OAECIDCC_02880.